pyrimidine deoxyribonucleotides de novo biosynthesis IV in Veillonella sp. oral taxon 158 str. F0412
Subsystem of Generated by homology with MetaCyc database (JunGeng/Microbiota-D3), a genome-scale metabolic model of Veillonella sp. oral taxon 158 str. F0412. It holds 4 reactions and 4 genes.

- ATP + dTDP → ADP + dTTP in the system. dTDP kinase (EC 2.7.4.6), encoded by WP_009351243.1 or WP_009352588.1.
- CDP + Red-Thioredoxin → dCDP + Ox-Thioredoxin + H2O in the system. CDP reductase (EC 1.17.4.1), encoded by WP_009352473.1.
- ATP + dCDP → ADP + dCTP in the system. dCDP kinase (EC 2.7.4.6), encoded by WP_009351243.1 or WP_009352588.1.
- dUMP + (-)CH2H4folate → DIHYDROFOLATE-GLU-N + dTMP in the system. dTMP synthase;thymidylate synthase;5,10-methylenetetrahydrofolate:dUMP C-methyltransferase (EC 2.1.1.45), encoded by WP_009351046.1.

Genes: WP_009351243.1, WP_009352588.1, WP_009352473.1, WP_009351046.1